A KEGG organism pathway
Organism: Methanobacterium subterraneum (Prokaryotes > Archaea > Methanobacteriota > Methanobacterium) (part 1 of 2)
Derived from the reference map by orthology, which does not show that the pathway is active here.

Reaction sequence 1
(1) Pyruvate <=> (S)-2-Acetolactate. (S)-2-Acetolactate + CO2 <=> 2 Pyruvate (R00226, EC 2.2.1.6). Catalysed by acetolactate synthase I/II/III large subunit: BK009_06295, BK009_09620; acetolactate synthase I/III small subunit: BK009_09615.
(2) (S)-2-Acetolactate <=> 3-Hydroxy-3-methyl-2-oxobutanoic acid (R05071, EC 1.1.1.86). Catalysed by ketol-acid reductoisomerase: BK009_09610.
(3) 3-Hydroxy-3-methyl-2-oxobutanoic acid <=> (R)-2,3-Dihydroxy-3-methylbutanoate. (R)-2,3-Dihydroxy-3-methylbutanoate + NADP+ <=> 3-Hydroxy-3-methyl-2-oxobutanoic acid + NADPH + H+ (R04440, EC 1.1.1.86). Catalysed by ketol-acid reductoisomerase: BK009_09610.
  Alternative to steps 2-3: (S)-2-Acetolactate => (R)-2,3-Dihydroxy-3-methylbutanoate. (R)-2,3-Dihydroxy-3-methylbutanoate + NADP+ <=> (S)-2-Acetolactate + NADPH + H+ (R04439, EC 1.1.1.86). Catalysed by ketol-acid reductoisomerase: BK009_09610.
(4) (R)-2,3-Dihydroxy-3-methylbutanoate <=> 3-Methyl-2-oxobutanoic acid. (R)-2,3-Dihydroxy-3-methylbutanoate <=> 3-Methyl-2-oxobutanoic acid + H2O (R04441, EC 4.2.1.9). Catalysed by dihydroxy-acid dehydratase: BK009_09655.
(5) 3-Methyl-2-oxobutanoic acid <=> L-Valine. L-Valine + 2-Oxoglutarate <=> 3-Methyl-2-oxobutanoic acid + L-Glutamate (R01214, EC 2.6.1.42). Catalysed by branched-chain amino acid aminotransferase: BK009_09575.
(6) New starting compound: 2-Oxobutanoate <=> (S)-2-Aceto-2-hydroxybutanoate. Pyruvate + 2-Oxobutanoate <=> (S)-2-Aceto-2-hydroxybutanoate + CO2 (R08648, EC 2.2.1.6). Catalysed by acetolactate synthase I/II/III large subunit: BK009_06295, BK009_09620; acetolactate synthase I/III small subunit: BK009_09615.
(7) (S)-2-Aceto-2-hydroxybutanoate <=> (R)-3-Hydroxy-3-methyl-2-oxopentanoate (R05069, EC 1.1.1.86). Catalysed by ketol-acid reductoisomerase: BK009_09610.
(8) (R)-3-Hydroxy-3-methyl-2-oxopentanoate <=> (R)-2,3-Dihydroxy-3-methylpentanoate. (R)-2,3-Dihydroxy-3-methylpentanoate + NADP+ <=> (R)-3-Hydroxy-3-methyl-2-oxopentanoate + NADPH + H+ (R05068, EC 1.1.1.86). Catalysed by ketol-acid reductoisomerase: BK009_09610.
(9) (R)-2,3-Dihydroxy-3-methylpentanoate <=> (S)-3-Methyl-2-oxopentanoic acid. (R)-2,3-Dihydroxy-3-methylpentanoate <=> (S)-3-Methyl-2-oxopentanoic acid + H2O (R05070, EC 4.2.1.9). Catalysed by dihydroxy-acid dehydratase: BK009_09655.
(10) (S)-3-Methyl-2-oxopentanoic acid <=> L-Isoleucine. L-Isoleucine + 2-Oxoglutarate <=> (S)-3-Methyl-2-oxopentanoic acid + L-Glutamate (R02199, EC 2.6.1.42). Catalysed by branched-chain amino acid aminotransferase: BK009_09575.

Reaction sequence 2
(1) L-Aspartate <=> 4-Phospho-L-aspartate. ATP + L-Aspartate <=> ADP + 4-Phospho-L-aspartate (R00480, EC 2.7.2.4). Catalysed by aspartate kinase: BK009_01905.
(2) 4-Phospho-L-aspartate <=> L-Aspartate 4-semialdehyde. L-Aspartate 4-semialdehyde + Orthophosphate + NADP+ <=> 4-Phospho-L-aspartate + NADPH + H+ (R02291, EC 1.2.1.11). Catalysed by aspartate-semialdehyde dehydrogenase: BK009_01920.
(3) L-Aspartate 4-semialdehyde <=> (2S,4S)-4-Hydroxy-2,3,4,5-tetrahydrodipicolinate. L-Aspartate 4-semialdehyde + Pyruvate <=> (2S,4S)-4-Hydroxy-2,3,4,5-tetrahydrodipicolinate + H2O (R10147, EC 4.3.3.7). Catalysed by 4-hydroxy-tetrahydrodipicolinate synthase: BK009_01910.
(4) (2S,4S)-4-Hydroxy-2,3,4,5-tetrahydrodipicolinate <=> 2,3,4,5-Tetrahydrodipicolinate. 2,3,4,5-Tetrahydrodipicolinate + NAD+ + H2O <=> (2S,4S)-4-Hydroxy-2,3,4,5-tetrahydrodipicolinate + NADH + H+ (R04198, EC 1.17.1.8). Catalysed by 4-hydroxy-tetrahydrodipicolinate reductase: BK009_01915, BK009_02955. Alternatively: 2,3,4,5-Tetrahydrodipicolinate + NADP+ + H2O <=> (2S,4S)-4-Hydroxy-2,3,4,5-tetrahydrodipicolinate + NADPH + H+ (R04199, EC 1.17.1.8). Catalysed by 4-hydroxy-tetrahydrodipicolinate reductase: BK009_01915, BK009_02955.
(5) 2,3,4,5-Tetrahydrodipicolinate <=> LL-2,6-Diaminoheptanedioate. LL-2,6-Diaminoheptanedioate + 2-Oxoglutarate <=> 2,3,4,5-Tetrahydrodipicolinate + L-Glutamate + H2O (R07613, EC 2.6.1.83). Catalysed by LL-diaminopimelate aminotransferase: BK009_03545.
(6) LL-2,6-Diaminoheptanedioate <=> meso-2,6-Diaminoheptanedioate (R02735, EC 5.1.1.7). Catalysed by diaminopimelate epimerase: BK009_09370.
(7) meso-2,6-Diaminoheptanedioate <=> L-Lysine. meso-2,6-Diaminoheptanedioate <=> L-Lysine + CO2 (R00451, EC 4.1.1.20). Catalysed by diaminopimelate decarboxylase: BK009_09365.

Reaction sequence 3
(1) Chorismate <=> Anthranilate. Chorismate + Ammonia <=> Anthranilate + Pyruvate + H2O (R00985, EC 4.1.3.27). Catalysed by anthranilate synthase component I: BK009_11500; anthranilate synthase component II: BK009_11495. Alternatively: Chorismate + L-Glutamine <=> Anthranilate + Pyruvate + L-Glutamate (R00986, EC 4.1.3.27). Catalysed by anthranilate synthase component I: BK009_11500; anthranilate synthase component II: BK009_11495.
(2) Anthranilate <=> N-(5-Phospho-D-ribosyl)anthranilate. N-(5-Phospho-D-ribosyl)anthranilate + Diphosphate <=> Anthranilate + 5-Phospho-alpha-D-ribose 1-diphosphate (R01073, EC 2.4.2.18). Catalysed by anthranilate phosphoribosyltransferase: BK009_11470.
(3) N-(5-Phospho-D-ribosyl)anthranilate <=> 1-(2-Carboxyphenylamino)-1-deoxy-D-ribulose 5-phosphate (R03509, EC 5.3.1.24). Catalysed by phosphoribosylanthranilate isomerase: BK009_11485.
(4) 1-(2-Carboxyphenylamino)-1-deoxy-D-ribulose 5-phosphate <=> Indoleglycerol phosphate. 1-(2-Carboxyphenylamino)-1-deoxy-D-ribulose 5-phosphate <=> Indoleglycerol phosphate + CO2 + H2O (R03508, EC 4.1.1.48). Catalysed by indole-3-glycerol phosphate synthase: BK009_11490.
(5) Indoleglycerol phosphate <=> L-Tryptophan. L-Serine + Indoleglycerol phosphate <=> L-Tryptophan + D-Glyceraldehyde 3-phosphate + H2O (R02722, EC 4.2.1.20). Catalysed by tryptophan synthase alpha chain: BK009_11475; tryptophan synthase beta chain: BK009_11480; tryptophan synthase beta chain: BK009_09765.

Reaction sequence 4
(1) 3-Methyl-2-oxobutanoic acid + Acetyl-CoA <=> alpha-Isopropylmalate. alpha-Isopropylmalate + CoA <=> Acetyl-CoA + 3-Methyl-2-oxobutanoic acid + H2O (R01213, EC 2.3.3.13). Catalysed by 2-isopropylmalate synthase: BK009_09785.
(2) alpha-Isopropylmalate <=> (2R,3S)-3-Isopropylmalate. alpha-Isopropylmalate <=> 2-Isopropylmaleate + H2O (R03968, EC 4.2.1.33). Catalysed by 3-isopropylmalate/(R)-2-methylmalate dehydratase large subunit: BK009_09030; 3-isopropylmalate/(R)-2-methylmalate dehydratase small subunit: BK009_09025. Then: (2R,3S)-3-Isopropylmalate <=> 2-Isopropylmaleate + H2O (R04001, EC 4.2.1.33). Catalysed by 3-isopropylmalate/(R)-2-methylmalate dehydratase large subunit: BK009_09030; 3-isopropylmalate/(R)-2-methylmalate dehydratase small subunit: BK009_09025.
(3) (2R,3S)-3-Isopropylmalate => 4-Methyl-2-oxopentanoate. (2R,3S)-3-Isopropylmalate + NAD+ <=> (2S)-2-Isopropyl-3-oxosuccinate + NADH + H+ (R04426, EC 1.1.1.85). Catalysed by 3-isopropylmalate dehydrogenase: BK009_09020. Then: 4-Methyl-2-oxopentanoate + CO2 <=> (2S)-2-Isopropyl-3-oxosuccinate (R01652). Non-enzymatic.

Reaction sequence 5
(1) D-Glucose 1-phosphate <=> dTDP-glucose. dTTP + D-Glucose 1-phosphate <=> Diphosphate + dTDP-glucose (R02328, EC 2.7.7.24). Catalysed by glucose-1-phosphate thymidylyltransferase: BK009_04475; UDP-N-acetylglucosamine diphosphorylase / glucose-1-phosphate thymidylyltransferase / UDP-N-acetylgalactosamine diphosphorylase / glucosamine-1-phosphate N-acetyltransferase / galactosamine-1-phosphate N-acetyltransferase: BK009_00040.
(2) dTDP-glucose <=> dTDP-4-oxo-6-deoxy-D-glucose. dTDP-glucose <=> dTDP-4-oxo-6-deoxy-D-glucose + H2O (R06513, EC 4.2.1.46). Catalysed by dTDP-glucose 4,6-dehydratase: BK009_11695.
(3) dTDP-4-oxo-6-deoxy-D-glucose <=> dTDP-4-dehydro-beta-L-rhamnose (R06514, EC 5.1.3.13). Catalysed by dTDP-4-dehydrorhamnose 3,5-epimerase: BK009_11690.
(4) dTDP-4-dehydro-beta-L-rhamnose <=> dTDP-L-rhamnose. dTDP-L-rhamnose + NADP+ <=> dTDP-4-dehydro-beta-L-rhamnose + NADPH + H+ (R02777, EC 1.1.1.133). Catalysed by dTDP-4-dehydrorhamnose reductase: BK009_03905.

Reaction sequence 6
(1) Dimethylallyl diphosphate + Isopentenyl diphosphate <=> Geranyl diphosphate. Dimethylallyl diphosphate + Isopentenyl diphosphate <=> Diphosphate + Geranyl diphosphate (R01658, EC 2.5.1.1). Catalysed by geranylgeranyl diphosphate synthase, type I: BK009_04645.
(2) Geranyl diphosphate + Isopentenyl diphosphate <=> trans,trans-Farnesyl diphosphate. Geranyl diphosphate + Isopentenyl diphosphate <=> Diphosphate + trans,trans-Farnesyl diphosphate (R02003, EC 2.5.1.10). Catalysed by geranylgeranyl diphosphate synthase, type I: BK009_04645.
(3) trans,trans-Farnesyl diphosphate + Isopentenyl diphosphate <=> Geranylgeranyl diphosphate. trans,trans-Farnesyl diphosphate + Isopentenyl diphosphate <=> Diphosphate + Geranylgeranyl diphosphate (R02061, EC 2.5.1.29). Catalysed by geranylgeranyl diphosphate synthase, type I: BK009_04645.

Reaction sequence 7 (genes listed for only part of it)
(1) 5-Phospho-alpha-D-ribose 1-diphosphate <=> 1-(5-Phospho-D-ribosyl)-ATP. 1-(5-Phospho-D-ribosyl)-ATP + Diphosphate <=> ATP + 5-Phospho-alpha-D-ribose 1-diphosphate (R01071, EC 2.4.2.17). Catalysed by ATP phosphoribosyltransferase: BK009_10035.
(2) 1-(5-Phospho-D-ribosyl)-ATP <=> Phosphoribosyl-AMP. 1-(5-Phospho-D-ribosyl)-ATP + H2O <=> Phosphoribosyl-AMP + Diphosphate (R04035, EC 3.6.1.31). Catalysed by phosphoribosyl-ATP pyrophosphohydrolase: BK009_07705.
(3) Phosphoribosyl-AMP <=> 5-(5-Phospho-D-ribosylaminoformimino)-1-(5-phosphoribosyl)-imidazole-4-carboxamide. Phosphoribosyl-AMP + H2O <=> 5-(5-Phospho-D-ribosylaminoformimino)-1-(5-phosphoribosyl)-imidazole-4-carboxamide (R04037, EC 3.5.4.19). Catalysed by phosphoribosyl-AMP cyclohydrolase: BK009_05820.
(4) 5-(5-Phospho-D-ribosylaminoformimino)-1-(5-phosphoribosyl)-imidazole-4-carboxamide <=> N-(5'-Phospho-D-1'-ribulosylformimino)-5-amino-1-(5''-phospho-D-ribosyl)-4-imidazolecarboxamide (R04640, EC 5.3.1.16). Catalysed by phosphoribosylformimino-5-aminoimidazole carboxamide ribotide isomerase: BK009_00890, BK009_01645.
(5) N-(5'-Phospho-D-1'-ribulosylformimino)-5-amino-1-(5''-phospho-D-ribosyl)-4-imidazolecarboxamide <=> D-erythro-1-(Imidazol-4-yl)glycerol 3-phosphate. N-(5'-Phospho-D-1'-ribulosylformimino)-5-amino-1-(5''-phospho-D-ribosyl)-4-imidazolecarboxamide + L-Glutamine <=> D-erythro-1-(Imidazol-4-yl)glycerol 3-phosphate + 1-(5'-Phosphoribosyl)-5-amino-4-imidazolecarboxamide + L-Glutamate (R04558, EC 4.3.2.10). Catalysed by imidazole glycerol-phosphate synthase subunit HisF: BK009_09275, BK009_10005; imidazole glycerol-phosphate synthase subunit HisH: BK009_10150.
(6) D-erythro-1-(Imidazol-4-yl)glycerol 3-phosphate <=> 3-(Imidazol-4-yl)-2-oxopropyl phosphate. D-erythro-1-(Imidazol-4-yl)glycerol 3-phosphate <=> 3-(Imidazol-4-yl)-2-oxopropyl phosphate + H2O (R03457, EC 4.2.1.19). Catalysed by imidazoleglycerol-phosphate dehydratase: BK009_09745.
(7) 3-(Imidazol-4-yl)-2-oxopropyl phosphate <=> L-Histidinol phosphate. L-Histidinol phosphate + 2-Oxoglutarate <=> 3-(Imidazol-4-yl)-2-oxopropyl phosphate + L-Glutamate (R03243, EC 2.6.1.9). Catalysed by histidinol-phosphate aminotransferase: BK009_00030.
(8) L-Histidinol phosphate <=> L-Histidinol. Reaction R03013. No gene is listed for this step.
(9) L-Histidinol <=> L-Histidinal. L-Histidinol + NAD+ <=> L-Histidinal + NADH + H+ (R03012, EC 1.1.1.23). Catalysed by histidinol dehydrogenase: BK009_02885.
(10) L-Histidinal <=> L-Histidine. L-Histidinal + H2O + NAD+ <=> L-Histidine + NADH + H+ (R01163, EC 1.1.1.23). Catalysed by histidinol dehydrogenase: BK009_02885.

Reaction sequence 8 (genes listed for only part of it)
(1) L-Glutamate <=> L-Glutamyl-tRNA(Glu). tRNA(Glu) + L-Glutamate + ATP <=> L-Glutamyl-tRNA(Glu) + Diphosphate + AMP (R05578, EC 6.1.1.17). Catalysed by glutamyl-tRNA synthetase: BK009_04640.
(2) L-Glutamyl-tRNA(Glu) <=> (S)-4-Amino-5-oxopentanoate. L-Glutamyl-tRNA(Glu) + NADPH + H+ <=> (S)-4-Amino-5-oxopentanoate + tRNA(Glu) + NADP+ (R04109, EC 1.2.1.70). Catalysed by glutamyl-tRNA reductase: BK009_10765.
(3) (S)-4-Amino-5-oxopentanoate <=> 5-Aminolevulinate. 5-Aminolevulinate <=> (S)-4-Amino-5-oxopentanoate (R02272, EC 5.4.3.8). Catalysed by glutamate-1-semialdehyde 2,1-aminomutase: BK009_01120.
(4) 5-Aminolevulinate <=> Porphobilinogen. 2 5-Aminolevulinate <=> Porphobilinogen + 2 H2O (R00036, EC 4.2.1.24). Catalysed by porphobilinogen synthase: BK009_02215.
(5) Porphobilinogen <=> Hydroxymethylbilane. 4 Porphobilinogen + H2O <=> Hydroxymethylbilane + 4 Ammonia (R00084, EC 2.5.1.61). Catalysed by hydroxymethylbilane synthase: BK009_11975.
(6) Hydroxymethylbilane <=> Uroporphyrinogen III. Hydroxymethylbilane <=> Uroporphyrinogen III + H2O (R03165, EC 4.2.1.75). Catalysed by uroporphyrinogen-III synthase: BK009_01185.
(7) Uroporphyrinogen III <=> Coproporphyrinogen III. Reaction R03197. No gene is listed for this step.
(8) Coproporphyrinogen III <=> Protoporphyrinogen IX. Reaction R03220 or R06895. No gene is listed for this step.
(9) Protoporphyrinogen IX <=> Protoporphyrin. Protoporphyrinogen IX + 3 Quinone <=> Protoporphyrin + 3 Hydroquinone (R09489, EC 1.3.5.3). Catalysed by menaquinone-dependent protoporphyrinogen oxidase: BK009_11430.
(10) Protoporphyrin <=> Heme. Reaction R00310. No gene is listed for this step.

Reaction sequence 9 (genes listed for only part of it)
(1) Acetyl-CoA <=> Acetoacetyl-CoA. 2 Acetyl-CoA <=> CoA + Acetoacetyl-CoA (R00238, EC 2.3.1.9). Catalysed by acetyl-CoA C-acetyltransferase: BK009_01955.
(2) Acetoacetyl-CoA + Acetyl-CoA <=> (S)-3-Hydroxy-3-methylglutaryl-CoA. (S)-3-Hydroxy-3-methylglutaryl-CoA + CoA <=> Acetyl-CoA + H2O + Acetoacetyl-CoA (R01978, EC 2.3.3.10). Catalysed by hydroxymethylglutaryl-CoA synthase: BK009_01960.
(3) (S)-3-Hydroxy-3-methylglutaryl-CoA <=> (R)-Mevalonate. (R)-Mevalonate + CoA + 2 NADP+ <=> (S)-3-Hydroxy-3-methylglutaryl-CoA + 2 NADPH + 2 H+ (R02082, EC 1.1.1.34). Catalysed by hydroxymethylglutaryl-CoA reductase (NADPH): BK009_05765.
(4) (R)-Mevalonate <=> (R)-5-Phosphomevalonate. Reaction R02245. No gene is listed for this step.
(5) (R)-5-Phosphomevalonate <=> trans-Anhydromevalonate 5-phosphate. (R)-5-Phosphomevalonate <=> trans-Anhydromevalonate 5-phosphate + H2O (R12894, EC 4.2.1.182). Catalysed by phosphomecalonate degydratase small subunit: BK009_09950; phosphomecalonate degydratase large subunit: BK009_09450.
(6) trans-Anhydromevalonate 5-phosphate <=> Isopentenyl phosphate. trans-Anhydromevalonate 5-phosphate <=> Isopentenyl phosphate + CO2 (R12895, EC 4.1.1.126). Catalysed by flavin prenyltransferase: BK009_04030; anhydromevalonate phosphate decarboxylase: BK009_08990.
(7) From the product of step 3: (R)-Mevalonate <=> (R)-Mevalonate 3-phosphate. Reaction R10779. No gene is listed for this step.
(8) (R)-Mevalonate 3-phosphate <=> (R)-Mevalonate 3,5-bisphosphate. Reaction R10780. No gene is listed for this step.
(9) (R)-Mevalonate 3,5-bisphosphate <=> Isopentenyl phosphate. Reaction R10781. No gene is listed for this step.
(10) Isopentenyl phosphate <=> Isopentenyl diphosphate. ATP + Isopentenyl phosphate <=> ADP + Isopentenyl diphosphate (R10093, EC 2.7.4.26). Catalysed by isopentenyl phosphate kinase: BK009_04660.
(11) Isopentenyl diphosphate <=> Dimethylallyl diphosphate (R01123, EC 5.3.3.2). Catalysed by isopentenyl-diphosphate Delta-isomerase: BK009_04655.

Reaction sequence 10 (genes listed for only part of it)
(1) L-Glutamyl-tRNA(Glu) <=> (S)-4-Amino-5-oxopentanoate. Reaction R04109 (BK009_10765), as in step 2 of reaction sequence 8.
(2) (S)-4-Amino-5-oxopentanoate <=> 5-Aminolevulinate. Reaction R02272 (BK009_01120), as in step 3 of reaction sequence 8.
(3) 5-Aminolevulinate <=> Porphobilinogen. Reaction R00036 (BK009_02215), as in step 4 of reaction sequence 8.
(4) Porphobilinogen <=> Hydroxymethylbilane. Reaction R00084 (BK009_11975), as in step 5 of reaction sequence 8.
(5) Hydroxymethylbilane <=> Uroporphyrinogen III. Reaction R03165 (BK009_01185), as in step 6 of reaction sequence 8.
(6) Uroporphyrinogen III <=> Precorrin 2. 2 S-Adenosyl-L-methionine + Uroporphyrinogen III <=> 2 S-Adenosyl-L-homocysteine + Precorrin 2 (R03194, EC 2.1.1.107). Catalysed by uroporphyrin-III C-methyltransferase: BK009_01190.
(7) Precorrin 2 <=> Sirohydrochlorin. Precorrin 2 + NAD+ <=> Sirohydrochlorin + NADH + H+ (R03947, EC 1.3.1.76). Catalysed by precorrin-2 dehydrogenase: BK009_10770.
(8) Sirohydrochlorin <=> Siroheme. Reaction R02864. No gene is listed for this step.

Reaction sequence 11 (genes listed for only part of it)
(1) L-Aspartate <=> 4-Phospho-L-aspartate. Reaction R00480 (BK009_01905), as in step 1 of reaction sequence 2.
(2) 4-Phospho-L-aspartate <=> L-Aspartate 4-semialdehyde. Reaction R02291 (BK009_01920), as in step 2 of reaction sequence 2.
(3) L-Aspartate 4-semialdehyde <=> L-Homoserine. L-Homoserine + NAD+ <=> L-Aspartate 4-semialdehyde + NADH + H+ (R01773, EC 1.1.1.3). Catalysed by homoserine dehydrogenase: BK009_02430, BK009_08040. Alternatively: L-Homoserine + NADP+ <=> L-Aspartate 4-semialdehyde + NADPH + H+ (R01775, EC 1.1.1.3). Catalysed by homoserine dehydrogenase: BK009_02430, BK009_08040.
(4) L-Homoserine <=> O-Phospho-L-homoserine. Reaction R01771. No gene is listed for this step.
(5) O-Phospho-L-homoserine <=> L-Threonine. O-Phospho-L-homoserine + H2O <=> L-Threonine + Orthophosphate (R01466, EC 4.2.3.1). Catalysed by threonine synthase: BK009_05865.

Reaction sequence 12 (genes listed for only part of it)
(1) Ammonia <=> L-Glutamine. ATP + L-Glutamate + Ammonia <=> ADP + Orthophosphate + L-Glutamine (R00253, EC 6.3.1.2). Catalysed by glutamine synthetase: BK009_00885, BK009_02185, BK009_10520.
(2) L-Glutamine <=> Carbamoyl phosphate. 2 ATP + L-Glutamine + HCO3- + H2O <=> 2 ADP + Orthophosphate + L-Glutamate + Carbamoyl phosphate (R00575, EC 6.3.5.5). Catalysed by carbamoyl-phosphate synthase large subunit: BK009_00370; carbamoyl-phosphate synthase small subunit: BK009_00375.
(3) Carbamoyl phosphate <=> L-Citrulline. Carbamoyl phosphate + L-Ornithine <=> Orthophosphate + L-Citrulline (R01398, EC 2.1.3.3). Catalysed by ornithine carbamoyltransferase: BK009_09635.
(4) L-Citrulline <=> N-(L-Arginino)succinate. ATP + L-Citrulline + L-Aspartate <=> AMP + Diphosphate + N-(L-Arginino)succinate (R01954, EC 6.3.4.5). Catalysed by argininosuccinate synthase: BK009_08265.
(5) N-(L-Arginino)succinate <=> L-Arginine. N-(L-Arginino)succinate <=> Fumarate + L-Arginine (R01086, EC 4.3.2.1). Catalysed by argininosuccinate lyase: BK009_05945.
(6) L-Arginine <=> CO2 + Ammonia. Reaction R13308. No gene is listed for this step.

Reaction sequence 13
(1) Chorismate <=> Prephenate (R01715, EC 5.4.99.5). Catalysed by chorismate mutase: BK009_01895.
(2) Prephenate <=> Phenylpyruvate. Prephenate <=> Phenylpyruvate + H2O + CO2 (R01373, EC 4.2.1.51). Catalysed by prephenate dehydratase: BK009_07975.
(3) Phenylpyruvate <=> L-Phenylalanine. L-Phenylalanine + 2-Oxoglutarate <=> Phenylpyruvate + L-Glutamate (R00694, EC 2.6.1.1, 2.6.1.9). Catalysed by aspartate aminotransferase: BK009_05200, BK009_05980; histidinol-phosphate aminotransferase: BK009_00030.

Further reactions
  2-Phosphoglycolate <=> Glycolate. 2-Phosphoglycolate + H2O <=> Glycolate + Orthophosphate (R01334, EC 3.1.3.18). Catalysed by phosphoglycolate phosphatase: BK009_10025; phosphoglycolate phosphatase: BK009_00210.
  Hydrogen peroxide <=> Oxygen. 2 Hydrogen peroxide <=> Oxygen + 2 H2O (R00009, EC 1.11.1.6). Catalysed by catalase: BK009_07150.
  Glyoxylate + L-Glutamate <=> 2-Oxoglutarate + Glycine. Glycine + 2-Oxoglutarate <=> Glyoxylate + L-Glutamate (R00372, EC 2.6.1.-). Catalysed by 2-aminoadipate transaminase: BK009_05215.
  Glycine <=> L-Serine. 5,10-Methylenetetrahydrofolate + Glycine + H2O <=> Tetrahydrofolate + L-Serine (R00945, EC 2.1.2.1). Catalysed by glycine hydroxymethyltransferase: BK009_09060.
  Glycine <=> Ammonia. Glycine + Tetrahydrofolate + NAD+ <=> 5,10-Methylenetetrahydrofolate + Ammonia + CO2 + NADH + H+ (R01221, EC 1.4.1.27). Catalysed by dihydrolipoyl dehydrogenase: BK009_11515.
  D-Ribulose 5-phosphate <=> L-3,4-Dihydroxybutan-2-one 4-phosphate. D-Ribulose 5-phosphate <=> L-3,4-Dihydroxybutan-2-one 4-phosphate + Formate (R07281, EC 4.1.99.12). Catalysed by 3,4-dihydroxy 2-butanone 4-phosphate synthase: BK009_09885.
  5-Amino-6-(1-D-ribitylamino)uracil + L-3,4-Dihydroxybutan-2-one 4-phosphate <=> 6,7-Dimethyl-8-(D-ribityl)lumazine. 5-Amino-6-(1-D-ribitylamino)uracil + L-3,4-Dihydroxybutan-2-one 4-phosphate <=> 6,7-Dimethyl-8-(D-ribityl)lumazine + 2 H2O + Orthophosphate (R04457, EC 2.5.1.78). Catalysed by 6,7-dimethyl-8-ribityllumazine synthase: BK009_09010.
  6,7-Dimethyl-8-(D-ribityl)lumazine <=> Riboflavin. 2 6,7-Dimethyl-8-(D-ribityl)lumazine <=> Riboflavin + 5-Amino-6-(1-D-ribitylamino)uracil (R00066, EC 2.5.1.9). Catalysed by riboflavin synthase: BK009_00620.
  FMN <=> FAD. ATP + FMN <=> Diphosphate + FAD (R00161, EC 2.7.7.2). Catalysed by FAD synthetase: BK009_01630.
  1,4-Dihydroxy-2-naphthoate + all-trans-Polyprenyl diphosphate <=> Demethylmenaquinol. all-trans-Polyprenyl diphosphate + 1,4-Dihydroxy-2-naphthoate <=> Demethylmenaquinol + Diphosphate + CO2 (R10757, EC 2.5.1.74). Catalysed by 1,4-dihydroxy-2-naphthoate polyprenyltransferase: BK009_05225.
  4-Hydroxy-3-polyprenylbenzoate <=> 2-Polyprenylphenol. 2-Polyprenylphenol + CO2 <=> 4-Hydroxy-3-polyprenylbenzoate (R04985, EC 4.1.1.98). Catalysed by flavin prenyltransferase: BK009_04030.
  D-Mannose 6-phosphate <=> D-Mannose 1-phosphate (R01818, EC 5.4.2.8). Catalysed by phosphomannomutase / phosphoglucomutase: BK009_06540, BK009_10610.
  D-Mannose 1-phosphate <=> GDP-mannose. GTP + D-Mannose 1-phosphate <=> Diphosphate + GDP-mannose (R00885, EC 2.7.7.13). Catalysed by mannose-1-phosphate guanylyltransferase: BK009_06535.
  Indoleglycerol phosphate <=> Indole. Indoleglycerol phosphate <=> Indole + D-Glyceraldehyde 3-phosphate (R02340, EC 4.2.1.20). Catalysed by tryptophan synthase alpha chain: BK009_11475; tryptophan synthase beta chain: BK009_11480; tryptophan synthase beta chain: BK009_09765.
  L-Methionine <=> S-Adenosyl-L-methionine. Orthophosphate + Diphosphate + S-Adenosyl-L-methionine <=> ATP + L-Methionine + H2O (R00177, EC 2.5.1.6). Catalysed by S-adenosylmethionine synthetase: BK009_09090.
  3-Dehydroquinate <=> 3-Dehydroshikimate. 3-Dehydroquinate <=> 3-Dehydroshikimate + H2O (R03084, EC 4.2.1.10). Catalysed by 3-dehydroquinate dehydratase I: BK009_05750.
  3-Dehydroshikimate <=> Shikimate. Shikimate + NADP+ <=> 3-Dehydroshikimate + NADPH + H+ (R02413, EC 1.1.1.25). Catalysed by shikimate dehydrogenase: BK009_05790.
  Shikimate <=> Shikimate 3-phosphate. ATP + Shikimate <=> ADP + Shikimate 3-phosphate (R02412, EC 2.7.1.71). Catalysed by shikimate kinase: BK009_01890.
  Shikimate 3-phosphate <=> 5-O-(1-Carboxyvinyl)-3-phosphoshikimate. Phosphoenolpyruvate + Shikimate 3-phosphate <=> Orthophosphate + 5-O-(1-Carboxyvinyl)-3-phosphoshikimate (R03460, EC 2.5.1.19). Catalysed by 3-phosphoshikimate 1-carboxyvinyltransferase: BK009_04385.

The pathway described above: Biosynthesis of secondary metabolites - Methanobacterium subterraneum
KEGG pathway msub01110
Class: Pathway map
